Taurine and hypotaurine metabolism in Blautia hydrogenotrophica (metagenomic species pangenome msp_0112)
Subsystem of Gut microbiome atlas model msp_0112, a genome-scale metabolic model of Blautia hydrogenotrophica (metagenomic species pangenome msp_0112). It holds 3 reactions.
The model file names no subsystems; reactions are grouped by the subsystem or pathway that their identifiers have in BiGG, VMH, KEGG or MetaCyc, so a group may be only a fragment of its pathway.

reaction | equation | compartment | EC | gene rule | PMID
Acetyl-CoA:orthophosphate acetyltransferase | Phosphate + Acetyl-CoA + H+ <-> CoA + Acetylphosphate | cytosol | 2.3.1.8 | - | -
ATP:acetate phosphotransferase | ADP + Acetylphosphate -> ATP + Acetate + H+ | cytosol | 2.7.2.1, 2.7.2.15 | - | -
Taurine:2-oxoglutarate aminotransferase | 2-Oxoglutarate + Taurine <-> L-Glutamate + Sulfoacetaldehyde | cytosol | 2.6.1.55 | - | -